Arginine biosynthesis in Saccharomyces cerevisiae S288C
Subsystem of The Consensus Genome-Scale Metabolic Model of Yeast (SandraCastilloPriego/CarveFungi), a genome-scale metabolic model of Saccharomyces cerevisiae S288C. It holds 11 reactions and 9 genes.

1. N-acteylglutamate synthase, EC 2.3.1.1, 2.3.1.35
   acetyl-CoA + L-glutamate <-> CoA + H+ + N-acetyl-L-glutamate  (mitochondrion)
   Genes: ARG2 or ARG7

2. acetylglutamate kinase, EC 1.2.1.38, 2.7.2.8
   ATP + N-acetyl-L-glutamate -> ADP + N-acetyl-L-gamma-glutamyl phosphate  (mitochondrion)
   Genes: ARG56 [ARG5,6]

3. N-acetyl-g-glutamyl-phosphate reductase, EC 1.2.1.38, 2.7.2.8
   H+ + N-acetyl-L-gamma-glutamyl phosphate + NADPH -> 2-acetamido-5-oxopentanoate + NADP(+) + phosphate  (mitochondrion)
   Genes: ARG56 [ARG5,6]

4. acteylornithine transaminase, EC 2.6.1.11
   2-acetamido-5-oxopentanoate + L-glutamate -> 2-oxoglutarate + N(2)-acetyl-L-ornithine  (mitochondrion)
   Genes: ARG8

5. ornithine transacetylase, EC 2.3.1.1, 2.3.1.35
   L-glutamate + N(2)-acetyl-L-ornithine -> N-acetyl-L-glutamate + ornithine  (mitochondrion)
   Genes: ARG7

6. allophanate hydrolase, EC 3.5.1.54, 6.3.4.6
   3 H+ + H2O + urea-1-carboxylic acid -> 2 ammonium + 2 CO2  (cytoplasm)
   Genes: DUR12 [DUR1,2]

7. arginase, EC 3.5.3.1
   H2O + L-arginine -> ornithine + urea  (cytoplasm)
   Genes: CAR1

8. ornithine carbamoyltransferase, EC 2.1.3.3
   carbamoyl phosphate + ornithine -> H+ + L-citrulline + phosphate  (cytoplasm)
   Genes: ARG3

9. argininosuccinate synthase, EC 6.3.4.5
   ATP + L-aspartate + L-citrulline <-> (N(omega)-L-arginino)succinic acid + AMP + diphosphate + H+  (cytoplasm)
   Genes: ARG1
   Evidence: PMID 35347
   Note: MetaNetX ID curated (PR #220)

10. argininosuccinate lyase, EC 4.3.2.1
   (N(omega)-L-arginino)succinic acid <-> fumarate + L-arginine  (cytoplasm)
   Genes: ARG4
   Note: MetaNetX ID curated (PR #220)

11. urea carboxylase, EC 3.5.1.54, 6.3.4.6
   ATP + bicarbonate + urea -> ADP + H+ + phosphate + urea-1-carboxylic acid  (cytoplasm)
   Genes: DUR12 [DUR1,2]